# Cardiolipin Biosynthesis CL(10:0/20:0/24:0/i-24:0) (SMP0179006, PW180698)

Organism: Homo sapiens
Category: Metabolite Pathway / Metabolic

## Description
Cardiolipin (CL) is an important component of the inner mitochondrial membrane where it constitutes about 20% of the total lipid composition. It is essential for the optimal function of numerous enzymes that are involved in mitochondrial energy metabolism (Wikipedia). Cardiolipin biosynthesis occurs mainly in the mitochondria, but there also exists an alternative synthesis route for CDP-diacylglycerol that takes place in the endoplasmic reticulum. This second route may supplement this pathway. All membrane-localized enzymes are coloured dark green in the image. First, dihydroxyacetone phosphate (or glycerone phosphate) from glycolysis is used by the cytosolic enzyme glycerol-3-phosphate dehydrogenase [NAD(+)] to synthesize sn-glycerol 3-phosphate. Second, the mitochondrial outer membrane enzyme glycerol-3-phosphate acyltransferase esterifies an acyl-group to the sn-1 position of sn-glycerol 3-phosphate to form 1-acyl-sn-glycerol 3-phosphate (lysophosphatidic acid or LPA). Third, the enzyme 1-acyl-sn-glycerol-3-phosphate acyltransferase converts LPA into phosphatidic acid (PA or 1,2-diacyl-sn-glycerol 3-phosphate) by esterifying an acyl-group to the sn-2 position of the glycerol backbone. PA is then transferred to the inner mitochondrial membrane to continue cardiolipin synthesis. Fourth, magnesium-dependent phosphatidate cytidylyltransferase catalyzes the conversion of PA into CDP-diacylglycerol. Fifth, CDP-diacylglycerol--glycerol-3-phosphate 3-phosphatidyltransferase synthesizes phosphatidylglycerophosphate (PGP). Sixth, phosphatidylglycerophosphatase and protein-tyrosine phosphatase dephosphorylates PGP to form phosphatidylglycerol (PG). Last, cardiolipin synthase catalyzes the synthesis of cardiolipin by transferring a phosphatidyl group from a second CDP-diacylglycerol to PG. It requires a divalent metal cation cofactor.

## References
PMID 16678169, PMID 21173190, PMID 22409430, PMID 18238778, PMID 16460752, PMID 24549054, PMID 7772607, PMID 14702039, PMID 17974005